Organism: Bos taurus
Category: Metabolic
Propagated by homology from PW034309

## Description
A triglyceride (TG, triacylglycerol, TAG, or triacylglyceride) is an ester derived from glycerol and three fatty acids. Triglycerides are the main constituents of body fat in humans and other animals, as well as vegetable fat. They are also present in the blood to enable the bidirectional transference of adipose fat and blood glucose from the liver, and are a major component of human skin oils (Wikipedia). De novo biosynthesis of triglycerides is also known as the phosphatidic acid pathway, and it is mainly associated with the liver and adipose tissue. All membrane-localized enzymes are coloured dark green in the image. First, dihydroxyacetone phosphate (or glycerone phosphate) from glycolysis is used by the cytosolic enzyme glycerol-3-phosphate dehydrogenase [NAD(+)] to synthesize sn-glycerol 3-phosphate. Second, the mitochondrial outer membrane enzyme glycerol-3-phosphate acyltransferase esterifies an acyl-group to the sn-1 position of sn-glycerol 3-phosphate to form 1-acyl-sn-glycerol 3-phosphate (lysophosphatidic acid or LPA). The next three steps are localized to the endoplasmic reticulum membrane. The enzyme 1-acyl-sn-glycerol-3-phosphate acyltransferase converts LPA into phosphatidic acid (1,2-diacyl-sn-glycerol 3-phosphate) by esterifying an acyl-group to the sn-2 position of the glycerol backbone. Next, magnesium-dependent phosphatidate phosphatase catalyzes the conversion of phosphatidic acid into diacylglycerol. Last, the enzyme diacylglycerol O-acyltransferase synthesizes triacylglycerol from diacylglycerol and a fatty acyl-CoA.

## Proteins
Glycerol-3-phosphate dehydrogenase [NAD(+)], cytoplasmic (GPD1, Q5EA88); Dihydroxyacetone phosphate acyltransferase (GNPAT, A4IF87); Lipin 1 (LPIN1, E1BPE8); Diacylglycerol O-acyltransferase 1 (DGAT1, Q8MK44); 1-acyl-sn-glycerol-3-phosphate acyltransferase alpha (AGPAT1, Q95JH2)

## Metabolites
Anteisopentacosanoyl-CoA; Coenzyme A; DG(19:0/20:0/0:0); Dihydroxyacetone phosphate; Eicosanoyl-CoA; Glycerol 3-phosphate; Hydrogen Ion; LPA(19:0/0:0); NAD; NADH; Nonadecanoyl-CoA; PA(19:0/20:0); Phosphate; TG(19:0/20:0/a-25:0); Water

## Steps
1. NADH + Dihydroxyacetone phosphate + Hydrogen Ion => NAD + Glycerol 3-phosphate; catalyst: Glycerol-3-phosphate dehydrogenase [NAD(+)], cytoplasmic (GPD1)
2. Nonadecanoyl-CoA + Glycerol 3-phosphate => Coenzyme A + LPA(19:0/0:0); catalyst: Dihydroxyacetone phosphate acyltransferase (GNPAT)
3. Transport: LPA(19:0/0:0) [Mitochondrial Outer Membrane] => LPA(19:0/0:0) [Endoplasmic Reticulum Membrane]
4. Eicosanoyl-CoA + LPA(19:0/0:0) => Coenzyme A + PA(19:0/20:0); catalyst: 1-acyl-sn-glycerol-3-phosphate acyltransferase alpha (AGPAT1)
5. PA(19:0/20:0) + Water => DG(19:0/20:0/0:0) + Phosphate; catalyst: Lipin 1 (LPIN1)
6. DG(19:0/20:0/0:0) + Anteisopentacosanoyl-CoA => Coenzyme A + TG(19:0/20:0/a-25:0); catalyst: Diacylglycerol O-acyltransferase 1 (DGAT1)

## Linked pathways
Glycolysis via Dihydroxyacetone phosphate

## References
PMID 8944226

Pathway: De Novo Triacylglycerol Biosynthesis TG(19:0/20:0/a-25:0) (SMP0108928, PW109971)